EMBL GEMs Streptococcus dysgalactiae subsp equisimilis AC 2713: Transport, extracellular
Organism: Streptococcus dysgalactiae subsp equisimilis AC 2713
36 reactions and 16 genes.
The model file names no subsystems; reactions are grouped by the subsystem or pathway that their identifiers have in BiGG, VMH, KEGG or MetaCyc, so a group may be only a fragment of its pathway.

1. Acetaldehyde reversible transport
   Acetaldehyde [extracellular space] <-> Acetaldehyde [cytosol]
   Genes: none (spontaneous)

2. Alanine-Sodium symporter
   L-Alanine [extracellular space] + Sodium [extracellular space] -> L-Alanine [cytosol] + Sodium [cytosol]
   Genes: WP_003057777.1

3. L arganine reversible transport via proton symport
   L-Arginine [extracellular space] + H+ [extracellular space] -> L-Arginine [cytosol] + H+ [cytosol]
   Genes: WP_015057174.1

4. Butyrate transport via proton symport, reversible
   Butyrate (n-C4:0) [extracellular space] + H+ [extracellular space] <-> Butyrate (n-C4:0) [cytosol] + H+ [cytosol]

5. Benzoate transport (diffusion)
   Benzoate [extracellular space] <-> Benzoate [cytosol]
   Genes: none (spontaneous)

6. Choline transport via proton symport
   Choline [extracellular space] + H+ [extracellular space] <-> Choline [cytosol] + H+ [cytosol]

7. CO2 transporter via diffusion
   CO2 [extracellular space] <-> CO2 [cytosol]
   Genes: none (spontaneous)

8. M-diaminopimelic acid ABC transport
   ATP [cytosol] + H2O [cytosol] + Meso-2,6-Diaminoheptanedioate [extracellular space] -> Meso-2,6-Diaminoheptanedioate [cytosol] + ADP [cytosol] + H+ [cytosol] + Phosphate [cytosol]

9. Deoxyguanosine transport in via proton symport
   Deoxyguanosine [extracellular space] + H+ [extracellular space] -> Deoxyguanosine [cytosol] + H+ [cytosol]

10. D lactate transport via proton symport
   H+ [extracellular space] + D-Lactate [extracellular space] <-> H+ [cytosol] + D-Lactate [cytosol]
   Genes: WP_003055619.1

11. Deoxyribose transport via ABC system
   ATP [cytosol] + H2O [cytosol] + Deoxyribose [extracellular space] -> ADP [cytosol] + H+ [cytosol] + Phosphate [cytosol] + Deoxyribose [cytosol]
   Genes: WP_003051896.1 and WP_015057894.1 and WP_015057896.1 and WP_022554979.1

12. Glyceraldehyde facilitated diffusion
   D-Glyceraldehyde [extracellular space] <-> D-Glyceraldehyde [cytosol]
   Genes: WP_003057232.1

13. Glycolate transport via proton symport, reversible
   Glycolate [extracellular space] + H+ [extracellular space] <-> Glycolate [cytosol] + H+ [cytosol]

14. Glycerol transport via channel
   Glycerol [cytosol] <-> Glycerol [extracellular space]
   Genes: gla or WP_003057232.1

15. Glycine reversible transport via proton symport
   Glycine [extracellular space] + H+ [extracellular space] <-> Glycine [cytosol] + H+ [cytosol]
   Genes: WP_015057990.1

16. Guanine reversible transport via proton symport
   Guanine [extracellular space] + H+ [extracellular space] -> Guanine [cytosol] + H+ [cytosol]
   Genes: I6H74_RS03680

17. H2O transport via diffusion
   H2O [extracellular space] <-> H2O [cytosol]
   Genes: none (spontaneous)

18. H2St
   Hydrogen sulfide [extracellular space] <-> Hydrogen sulfide [cytosol]
   Genes: none (spontaneous)

19. HCO3 NAt
   Sodium [extracellular space] + Bicarbonate [extracellular space] <-> Bicarbonate [cytosol] + Sodium [cytosol]

20. Hypoxanthine reversible transport via proton symport
   H+ [extracellular space] + Hypoxanthine [extracellular space] -> H+ [cytosol] + Hypoxanthine [cytosol]
   Genes: I6H74_RS03680

21. L-idonate transport via proton symport, reversible, EC 3.6.3
   H+ [extracellular space] + L-Idonate [extracellular space] <-> H+ [cytosol] + L-Idonate [cytosol]

22. Indole transport via proton symport, reversible
   H+ [extracellular space] + Indole [extracellular space] <-> H+ [cytosol] + Indole [cytosol]

23. Potassium reversible transport  via proton symport
   H+ [extracellular space] + Potassium [extracellular space] -> H+ [cytosol] + Potassium [cytosol]
   Genes: ktrA or WP_015057865.1

24. L lactate reversible transport via proton symport
   H+ [extracellular space] + L-Lactate [extracellular space] <-> H+ [cytosol] + L-Lactate [cytosol]

25. L lysine reversible transport via proton symport
   H+ [extracellular space] + L-Lysine [extracellular space] -> H+ [cytosol] + L-Lysine [cytosol]

26. Ammonia reversible transport
   Ammonium [extracellular space] <-> Ammonium [cytosol]
   Genes: none (spontaneous)

27. O2 transport  diffusion
   O2 [extracellular space] <-> O2 [cytosol]
   Genes: none (spontaneous)

28. Pantothenate sodium symporter
   Sodium [extracellular space] + (R)-Pantothenate [extracellular space] <-> Sodium [cytosol] + (R)-Pantothenate [cytosol]

29. Putrescine/ornithine antiporter
   Ornithine [cytosol] + Putrescine [extracellular space] <-> Putrescine [cytosol] + Ornithine [extracellular space]
   Genes: WP_015058121.1

30. L-serine via sodium symport
   Sodium [extracellular space] + L-Serine [extracellular space] -> Sodium [cytosol] + L-Serine [cytosol]
   Genes: sstT

31. Spermidine transport out via proton antiport
   Spermidine [cytosol] + H+ [extracellular space] -> H+ [cytosol] + Spermidine [extracellular space]

32. Succinate transport via proton symport
   H+ [extracellular space] + Succinate [extracellular space] <-> H+ [cytosol] + Succinate [cytosol]

33. L-threonine  via sodium symport
   Sodium [extracellular space] + L-Threonine [extracellular space] -> Sodium [cytosol] + L-Threonine [cytosol]
   Genes: sstT

34. Urea transport via facilitate diffusion
   Urea [extracellular space] <-> Urea [cytosol]
   Genes: WP_003057232.1

35. Xanthine reversible transport
   Xanthine [extracellular space] <-> Xanthine [cytosol]
   Genes: WP_015057527.1

36. Xanthosine transport in via proton symport
   H+ [extracellular space] + Xanthosine [extracellular space] <-> H+ [cytosol] + Xanthosine [cytosol]